Glycerophospholipid metabolism in an organism or community that the file does not name
Subsystem of EcuniculiGBM1 (maureencarey/paradigm), a genome-scale metabolic model of an organism or community that the file does not name. It holds 28 reactions and 11 genes.
The model file names no subsystems; reactions are grouped by the subsystem or pathway that their identifiers have in BiGG, VMH, KEGG or MetaCyc, so a group may be only a fragment of its pathway.

1. 1-octadecanoyl-sn-glycerol 3-phosphate O-acyltransferase (n-C18:0) (AGPAT180), EC 2.3.1.51
   1-octadecanoyl-sn-glycerol 3-phosphate + Octadecanoyl-ACP (n-C18:0ACP) -> Acyl carrier protein + 1,2-dioctadecanoyl-sn-glycerol 3-phosphate  (cytosol)
   Genes: ECU10_0310-t26_1-p1

2. Phosphatidylserine syntase (n-C16:0) (PSSA160), EC 2.7.8.8
   CDP-1,2-dihexadecanoylglycerol + L-Serine -> CMP + H+ + Phosphatidylserine (dihexadecanoyl, n-C16:0)  (cytosol)
   Genes: ECU11_0850-t26_1-p1

3. Phosphatidylserine syntase (n-C18:0) (PSSA180), EC 2.7.8.8
   CDP-1,2-dioctadecanoylglycerol + L-Serine -> CMP + H+ + Phosphatidylserine (dioctadecanoyl, n-C18:0)  (cytosol)
   Genes: ECU11_0850-t26_1-p1

4. CDP-diacylglycerol synthetase (18:1(9Z)/16:0) (CDPDAGS1819Z160)
   CTP + 3 H+ + 1-(9Z)-octadecenoyl,2-hexadecanoyl-sn-glycerol 3-phosphate -> CDP-1-(11Z)-octadecenoyl,2-hexadecanoyl-sn-glycerol + Diphosphate  (cytosol)
   Genes: ECU05_1250-t26_1-p1

5. CDP-diacylglycerol: myo-inositol 3-phosphatidyltransferase (18:1(9Z)/16:0) (CDIPT1819Z160)
   CDP-1-(11Z)-octadecenoyl,2-hexadecanoyl-sn-glycerol + Myo-Inositol -> CMP + 2 H+ + 1-Phosphatidyl-D-myo-inositol (1-(9Z)-octadecenoyl,2-hexadecanoyl, 18:1(9Z)/16:0)  (cytosol)
   Genes: ECU01_1000-t26_1-p1

6. Lysophospholipase (18:0) (LPLPS1AGPE180)
   1-Acyl-sn-glycero-3-phosphoethanolamine (n-C18:0) + H2O -> Sn-Glycero-3-phosphoethanolamine + H+ + Octadecanoate (n-C18:0)  (cytosol)
   Genes: ECU05_0070-t26_1-p1

7. Lysophospholipase (18:1(9Z)) (LPLPS1AGPE1819Z)
   1-Acyl-sn-glycero-3-phosphoethanolamine (18:1(9Z)) + H2O -> Sn-Glycero-3-phosphoethanolamine + H+ + Octadecenoate (18:1(9Z))  (cytosol)
   Genes: ECU05_0070-t26_1-p1

8. Phosphatidylserine syntase (n-C14:1) (PSSA141)
   CDP-1,2-ditetradec-7-enoylglycerol + L-Serine -> CMP + H+ + Phosphatidylserine (ditetradec-7-enoyl, n-C14:1)  (cytosol)
   Genes: ECU11_0850-t26_1-p1

9. Phosphatidylserine syntase (n-C16:1) (PSSA161), EC 2.7.8.8
   CDP-1,2-dihexadec-9-enoylglycerol + L-Serine -> CMP + H+ + Phosphatidylserine (dihexadec-9-enoyl, n-C16:1)  (cytosol)
   Genes: ECU11_0850-t26_1-p1

10. Phosphoethanolamine cytidyltransferase (PETHCT), EC 2.7.7.14
   CTP + Ethanolamine phosphate + H+ -> CDPethanolamine + Diphosphate  (cytosol)
   Genes: ECU11_0870-t26_1-p1

11. CDP-ethanolamine: diacylglycerol ethanolamine phosphotransferase (18:0/18:1(9Z)) (ETHAPT1801819Z)
   1,2-Diacyl-sn-glycerol (1-octadecanoyl,2-(9Z)-octadecenoyl, 18:0/18:1(9Z)) + CDPethanolamine -> CMP + H+ + Phosphatidylethanolamine (18:0/18:1(9Z))  (cytosol)
   Genes: ECU11_0620-t26_1-p1

12. CDP-ethanolamine: diacylglycerol ethanolamine phosphotransferase (18:1(11Z)/18:1(9Z)) (ETHAPT18111Z1819Z)
   1,2-Diacyl-sn-glycerol (1-(11Z)-octadecenoyl,2-(9Z)-octadecenoyl, 18:1(11Z)/18:1(9Z)) + CDPethanolamine -> CMP + H+ + Phosphatidylethanolamine (18:1(11Z)/18:1(9Z))  (cytosol)
   Genes: ECU11_0620-t26_1-p1

13. CDP-ethanolamine: diacylglycerol ethanolamine phosphotransferase (18:1(9Z)/18:1(9Z)) (ETHAPT1819Z1819Z)
   1,2-Diacyl-sn-glycerol (1,2-di-(9Z)-octadecenoyl, 18:1(9Z)/18:1(9Z)) + CDPethanolamine -> CMP + H+ + Phosphatidylethanolamine (18:1(9Z)/18:1(9Z))  (cytosol)
   Genes: ECU11_0620-t26_1-p1

14. 1-hexadec-7-enoyl-sn-glycerol 3-phosphate O-acyltransferase (n-C16:1) (AGPAT161), EC 2.3.1.51
   1-hexadec-9-enoyl-sn-glycerol 3-phosphate + Cis-hexadec-9-enoyl-[acyl-carrier protein] (n-C16:1) -> Acyl carrier protein + 1,2-dihexadec-9-enoyl-sn-glycerol 3-phosphate  (cytosol)
   Genes: ECU10_0310-t26_1-p1

15. Phosphatidylserine syntase (n-C14:0) (PSSA140)
   CDP-1,2-ditetradecanoylglycerol + L-Serine -> CMP + H+ + Phosphatidylserine (ditetradecanoyl, n-C14:0)  (cytosol)
   Genes: ECU11_0850-t26_1-p1

16. Phosphatidylserine syntase (n-C18:1) (PSSA181), EC 2.7.8.8
   CDP-1,2-dioctadec-11-enoylglycerol + L-Serine -> CMP + H+ + Phosphatidylserine (dioctadec-11-enoyl, n-C18:1)  (cytosol)
   Genes: ECU11_0850-t26_1-p1

17. Choline phosphate cytididyltransferase (CHLPCTD), EC 2.7.7.15
   Choline phosphate + CTP + H+ -> CDPcholine + Diphosphate  (cytosol)
   Genes: ECU10_1590-t26_1-p1

18. CDP-diacylglycerol synthetase (18:1(11Z)/16:0) (CDPDAGS18111Z160)
   CTP + 3 H+ + 1-(11Z)-octadecenoyl,2-hexadecanoyl-sn-glycerol 3-phosphate -> CDP-1-(9Z)-octadecenoyl,2-hexadecanoyl-sn-glycerol + Diphosphate  (cytosol)
   Genes: ECU05_1250-t26_1-p1

19. CDP-diacylglycerol: myo-inositol 3-phosphatidyltransferase (18:1(11Z)/16:0) (CDIPT18111Z160)
   CDP-1-(9Z)-octadecenoyl,2-hexadecanoyl-sn-glycerol + Myo-Inositol -> CMP + 2 H+ + 1-Phosphatidyl-D-myo-inositol (1-(11Z)-octadecenoyl,2-hexadecanoyl, 18:1(11Z)/16:0)  (cytosol)
   Genes: ECU01_1000-t26_1-p1

20. Lysophospholipase (18:1(11Z)) (LPLPS1AGPE18111Z)
   1-Acyl-sn-glycero-3-phosphoethanolamine (18:1(11Z)) + H2O -> Sn-Glycero-3-phosphoethanolamine + H+ + Octadecenoate (n-C18:1)  (cytosol)
   Genes: ECU05_0070-t26_1-p1

21. Lysophospholipase (18:2(9Z,12Z)) (LPLPS1AGPE1829Z12Z)
   1-Acyl-sn-glycero-3-phosphoethanolamine (18:2(9Z,12Z)) + H2O -> Sn-Glycero-3-phosphoethanolamine + H+ + Linoleic acid (all cis C18:2) n-6  (cytosol)
   Genes: ECU05_0070-t26_1-p1

22. 1-tetradecanoyl-sn-glycerol 3-phosphate O-acyltransferase (n-C12:0) (AGPAT120), EC 2.3.1.51
   1-dodecanoyl-sn-glycerol 3-phosphate + Dodecanoyl-ACP (n-C12:0ACP) -> Acyl carrier protein + 1,2-didodecanoyl-sn-glycerol 3-phosphate  (cytosol)
   Genes: ECU10_0310-t26_1-p1

23. 1-hexadecanoyl-sn-glycerol 3-phosphate O-acyltransferase (n-C16:0) (AGPAT160), EC 2.3.1.51
   1-hexadecanoyl-sn-glycerol 3-phosphate + Palmitoyl-ACP (n-C16:0ACP) -> Acyl carrier protein + 1,2-dihexadecanoyl-sn-glycerol 3-phosphate  (cytosol)
   Genes: ECU10_0310-t26_1-p1

24. 1-octadec-7-enoyl-sn-glycerol 3-phosphate O-acyltransferase (n-C18:1) (AGPAT181), EC 2.3.1.51
   1-octadec-11-enoyl-sn-glycerol 3-phosphate + Cis-octadec-11-enoyl-[acyl-carrier protein] (n-C18:1) -> Acyl carrier protein + 1,2-dioctadec-11-enoyl-sn-glycerol 3-phosphate  (cytosol)
   Genes: ECU10_0310-t26_1-p1

25. Glycerophosphodiester phosphodiesterase (Glycerophosphocholine) (GPDDA1), EC 3.1.4.46, 3.1.4.2
   Sn-Glycero-3-phosphocholine + H2O -> Choline + Glycerol 3-phosphate + H+  (cytosol)
   Genes: ECU01_1380-t26_1-p1

26. Glycerol 3 phosphate dehydrogenase  menaquinone 7 (G3PD4)
   Glycerol 3-phosphate + Menaquinone 7 -> Dihydroxyacetone phosphate + Menaquinol 7  (cytosol)
   Genes: ECU10_0870-t26_1-p1

27. Glycerol 3 phosphate dehydrogenase  NAD (G3PD1ir), EC 1.1.1.94, 1.1.1.8
   Dihydroxyacetone phosphate + H+ + Nicotinamide adenine dinucleotide - reduced -> Glycerol 3-phosphate + Nicotinamide adenine dinucleotide  (cytosol)
   Genes: ECU05_0270-t26_1-p1

28. Phosphatidylserine syntase (n-C12:0) (PSSA120), EC 2.7.8.8
   CDP-1,2-didodecanoylglycerol + L-Serine -> CMP + H+ + Phosphatidylserine (didodecanoyl, n-C12:0)  (cytosol)
   Genes: ECU11_0850-t26_1-p1